Citric Acid Cycle in an organism or community that the file does not name
Subsystem of GSMM_BcATCC14579_C6 (alexjouvett/GSMM_BcATCC14579_C6), a genome-scale metabolic model of an organism or community that the file does not name. It holds 12 reactions and 16 genes.
The model file names no subsystems; reactions are grouped by the subsystem or pathway that their identifiers have in BiGG, VMH, KEGG or MetaCyc, so a group may be only a fragment of its pathway.

1. Oxoglutarate dehydrogenase (dihydrolipoamide S-succinyltransferase), EC 2.3.1.61
   Coenzyme A + S Succinyldihydrolipoamide => Succinyl-CoA + Dihydrolipoamide  (cytosol)

2. Succinyl-CoA synthetase (ADP-forming), EC 6.2.1.5
   ATP + Coenzyme A + Succinate <=> ADP + Phosphate + Succinyl-CoA  (cytosol)
   Genes: G_WP_000115177_1 and G_WP_001020783_1

3. Fumarate reductase, EC 1.3.99.1
   2-Demethylmenaquinol 8 + Fumarate => 2-Demethylmenaquinone 8 + Succinate  (cytosol)

4. Fumarase, EC 4.2.1.2
   Fumarate + H2O <=> L-Malate  (cytosol)
   Genes: G_WP_000413523_1 or G_WP_000456610_1

5. Malate dehydrogenase, EC 1.1.1.37
   L-Malate + Nicotinamide adenine dinucleotide <=> H+ + Nicotinamide adenine dinucleotide - reduced + Oxaloacetate  (cytosol)
   Genes: G_WP_000153230_1

6. Citrate synthase, EC 2.3.3.3
   Acetyl-CoA + H2O + Oxaloacetate => Citrate + Coenzyme A + H+  (cytosol)
   Genes: G_WP_000216086_1

7. Aconitase, EC 4.2.1.3
   Citrate <=> Isocitrate  (cytosol)
   Genes: G_WP_000238567_1

8. Isocitrate dehydrogenase (NADP), EC 1.1.1.42
   Isocitrate + Nicotinamide adenine dinucleotide phosphate <=> 2-Oxoglutarate + CO2 + Nicotinamide adenine dinucleotide phosphate - reduced  (cytosol)
   Genes: G_WP_000206898_1

9. 2-Oxogluterate dehydrogenase, EC 2.3.1.61
   2-Oxoglutarate + Coenzyme A + Nicotinamide adenine dinucleotide => CO2 + Nicotinamide adenine dinucleotide - reduced + Succinyl-CoA  (cytosol)
   Genes: G_WP_000197160_1 and G_WP_000260104_1 and G_WP_000569903_1

10. 2 oxoglutarate decarboxylase, EC 4.1.1.71
   2-Oxoglutarate + H+ => CO2 + Succinic semialdehyde  (cytosol)
   Genes: G_WP_001059197_1

11. Malate dehydrogenase (ubiquinone 8 as acceptor)
   L-Malate + Ubiquinone-8 => Oxaloacetate + Ubiquinol-8  (cytosol)
   Genes: G_WP_000069141_1

12. Succinate dehydrogenase, EC 1.3.5.1
   Flavin adenine dinucleotide reduced + Fumarate => Flavin adenine dinucleotide oxidized + Succinate  (cytosol)
   Genes: G_WP_000676751_1 or (G_WP_000676751_1 and G_WP_000678354_1 and G_WP_001291827_1)